One subsystem of 53346.53 (emmamglass/PATHGENN), a genome-scale metabolic model of Enterococcus mundtii: 25 reactions and 38 genes.
The model file names no subsystems; reactions are grouped by the subsystem or pathway that their identifiers have in BiGG, VMH, KEGG or MetaCyc, so a group may be only a fragment of its pathway.
Gene identifiers with a prefix, such as jda:BW727_101403, appear to be sequence matches in KEGG and can belong to other species.

reaction | equation | compartment | EC | gene rule | PMID
Protein-N(pai)-phosphohistidine:N-Acetyl-D-galactosamine N(pai)-phosphotransferase | N-Acetyl-beta-D-galactosamine + Protein N-pros-phosphohistidine <=> N-Acetyl-D-galactosamine 6-phosphate + Protein histidine | cytosol | 2.7.1.69 | jda:BW727_101403 | -
Protein-N(pai)-phosphohistidine:sugar N(pai)-phosphotransferase | beta-Lactose + Protein N-pros-phosphohistidine <=> Lactose-6-phosphate + Protein histidine | cytosol | 2.7.1.69 | leq:BCB68_02665 or sga:GALLO_1048 or emu:EMQU_1648 or str:Sterm_3458 or cbv:U729_2188 or lalw:BTM29_10575 or emu:EMQU_1647 or lhi:JP39_05100 or seri:SERIO_v1c00550 or carn:FPV25_06905 or erm:EYR00_14535 or mpx:MPD5_1714 or eat:EAT1b_1051 or sagi:MSA_13680 | -
Lactose 6-phosphate 6-phosphogalactohydrolase | H2O + Lactose-6-phosphate <=> 6-Phospho-D-galactose + beta-D-Glucose | cytosol | 3.2.1.85 | emu:EMQU_1649 | -
Protein-N(Pai)-Phosphohistidine:D-Galactosamine N(Pai)-Phosphotransferase | D-Chondrosamine + Protein N-pros-phosphohistidine <=> D-Galactosamine 6-phosphate + Protein histidine | cytosol | 2.7.1.69 | ppe:PEPE_0171 | -
Protein-N(pai)-phosphohistidine:sugar N(pai)-phosphotransferase | Dulcose + Protein N-pros-phosphohistidine <=> Galactitol 1-phosphate + Protein histidine | cytosol | 2.7.1.69 | has:Halsa_0653 | -
Lactose galactohydrolase | H2O + beta-Lactose <=> beta D-Galactose + ALPHA-D-GLUCOSE | cytosol | 3.2.1.108 | tsc:TSC_c19250 or grc:GI584_08315 or fmg:HYN48_03960 or emu:EMQU_1585 or emu:EMQU_1586 | -
Sucrose Alpha-Glucohydrolase | Sucrose + H2O <=> D-Fructose + ALPHA-D-GLUCOSE | cytosol | 3.2.1.10, 3.2.1.20, 3.2.1.26 | saca:FFV09_16835 or emu:EMQU_1408 or cbe:Cbei_0735 or emu:EMQU_2610 | -
Stachyose Fructohydrolase | H2O + Stachyose <=> D-Fructose + Manninotriose | cytosol | 3.2.1.26 | emu:EMQU_2610 | -
Raffinose Fructohydrolase | H2O + Melitose <=> D-Fructose + Melibiose | cytosol | 3.2.1.26 | emu:EMQU_2610 | -
Melibiose Galactohydrolase | Melibiose + H2O <=> alpha-D-Galactose + ALPHA-D-GLUCOSE | cytosol | 3.2.1.22 | emu:EMQU_1587 or emu:EMQU_1388 | -
R06070 | Melitose + H2O <=> Sucrose + alpha-D-Galactose | cytosol | 3.2.1.-, 3.2.1.22 | emu:EMQU_1587 or emu:EMQU_1388 | -
R03634 | Stachyose + H2O <=> Melitose + alpha-D-Galactose | cytosol | 3.2.1.22 | emu:EMQU_1587 or emu:EMQU_1388 | -
Manninotriose Galactohydrolase | Manninotriose + H2O <=> Galactose + Melibiose | cytosol | 3.2.1.22 | emu:EMQU_1587 or emu:EMQU_1388 | -
ATP:D-galactose 1-phosphotransferase | Galactose + ATP <=> ADP + H+ + D-Galactose 1-phosphate | cytosol | 2.7.1.6 | emu:EMQU_0512 | -
UDPglucose:alpha-D-galactose-1-phosphate uridylyltransferase | UDP-glucose + D-Galactose 1-phosphate <=> UDP-galactose + Glucose-1-phosphate | cytosol | 2.7.7.12 | emu:EMQU_1721 | -
4-epimerase | UDP-glucose <=> UDP-galactose | cytosol | 5.1.3.2 | emu:EMQU_0915 or emu:EMQU_1722 or cey:CleRT_10750 | -
Galactosylglycerol Galactohydrolase | Galactosylglycerol + H2O <=> Glycerol + Galactose | cytosol | 3.2.1.22 | emu:EMQU_1587 or emu:EMQU_1388 | -
Melibiitol Galactohydrolase | Melibiitol + H2O <=> Sorbitol + Galactose | cytosol | 3.2.1.22 | emu:EMQU_1587 or emu:EMQU_1388 | -
Epimelibiose Galactohydrolase | Epimelibiose + H2O <=> D-Mannose + Galactose | cytosol | 3.2.1.22 | emu:EMQU_1587 or emu:EMQU_1388 | -
3-O-Alpha-D-Galactosyl-1D-Myo-Inositol Galactohydrolase | Galactinol + H2O <=> Galactose + L-Inositol | cytosol | 3.2.1.22 | emu:EMQU_1587 or emu:EMQU_1388 | -
CTP:D-Tagatose 6-phosphate 1-phosphotransferase | D-Tagatose 6-phosphate + CTP <=> H+ + CDP + D-Tagatose 1,6-biphosphate | cytosol | 2.7.1.11 | emu:EMQU_1665 or emu:EMQU_1003 | -
D-Tagatose 1,6-Bisphosphate D-Glyceraldehyde-3-Phosphate-Lyase (Glycerone-Phosphate-Forming) | D-Tagatose 1,6-biphosphate <=> Glycerone-phosphate + Glyceraldehyde3-phosphate | cytosol | 4.1.2.40 | emu:EMQU_0469 or emu:EMQU_0466 | -
ITP:D-Tagatose 6-phosphate 1-phosphotransferase | ITP + D-Tagatose 6-phosphate <=> H+ + IDP + D-Tagatose 1,6-biphosphate | cytosol | 2.7.1.11 | emu:EMQU_1665 or emu:EMQU_1003 | -
UTP:D-Tagatose 6-phosphate 1-phosphotransferase | UTP + D-Tagatose 6-phosphate <=> UDP + H+ + D-Tagatose 1,6-biphosphate | cytosol | 2.7.1.11 | emu:EMQU_1665 or emu:EMQU_1003 | -
ATP:D-tagatose-6-phosphate 1-phosphotransferase | ATP + D-Tagatose 6-phosphate <=> ADP + H+ + D-Tagatose 1,6-biphosphate | cytosol | 2.7.1.11, 2.7.1.144, 2.7.1.56 | emu:EMQU_1665 or emu:EMQU_1003 | -

Genes: jda:BW727_101403, leq:BCB68_02665, sga:GALLO_1048, emu:EMQU_1648, str:Sterm_3458, cbv:U729_2188, lalw:BTM29_10575, emu:EMQU_1647, lhi:JP39_05100, seri:SERIO_v1c00550, carn:FPV25_06905, erm:EYR00_14535, mpx:MPD5_1714, eat:EAT1b_1051, sagi:MSA_13680, emu:EMQU_1721, saca:FFV09_16835, emu:EMQU_1408, cbe:Cbei_0735, emu:EMQU_2610, emu:EMQU_0512, tsc:TSC_c19250, grc:GI584_08315, fmg:HYN48_03960, emu:EMQU_1585, emu:EMQU_1586, ppe:PEPE_0171, emu:EMQU_1649, emu:EMQU_0915, emu:EMQU_1722, cey:CleRT_10750, emu:EMQU_0469, emu:EMQU_0466, emu:EMQU_1587, emu:EMQU_1388, emu:EMQU_1665, emu:EMQU_1003, has:Halsa_0653

Subsystem: Galactose metabolism